Methane metabolism in Bibersteinia trehalosi USDA-ARS-USMARC-192
Subsystem of Path2Models BMID000000142246, a genome-scale metabolic model of Bibersteinia trehalosi USDA-ARS-USMARC-192. It holds 22 reactions and 26 genes.
The model assigns no subsystems; reactions are grouped by the KEGG pathway of their KEGG reaction, so a group may be only a fragment of its pathway. Arrows are two-way because the pipeline did not curate directions.

reaction | equation | compartment | EC | gene rule | PMID
D-fructose-1,6-bisphosphate D-glyceraldehyde-3-phosphate-lyase (glycerone-phosphate-forming) | D-fructofuranose 1,6-bisphosphate(4-) <-> D-glyceraldehyde 3-phosphate + glycerone phosphate | intracellular | 4.1.2.13 | WQG_7630 | -
ATP:D-fructose-6-phosphate 1-phosphotransferase | H(+) + D-fructofuranose 1,6-bisphosphate(4-) + ADP <-> ATP + beta-D-fructofuranose 6-phosphate(2-) | intracellular | 2.7.1.11 | WQG_8070 or WQG_12240 or WQG_5160 | -
D-Fructose-1,6-bisphosphate 1-phosphohydrolase | H2O + D-fructofuranose 1,6-bisphosphate(4-) <-> beta-D-fructofuranose 6-phosphate(2-) + phosphate | intracellular | 3.1.3.11 | WQG_12240 or WQG_5160 or WQG_8070 | -
3-Phosphoserine:2-oxoglutarate aminotransferase | 2-oxoglutarate + O-phospho-L-serine <-> 3-phospho-hydroxypyruvate + L-glutamate | intracellular | 2.6.1.52 | WQG_11040 | -
3-Phospho-D-glycerate:NAD+ 2-oxidoreductase | H(+) + NADH(2-) + 3-phospho-hydroxypyruvate <-> 3-phospho-D-glycerate + NAD(+) | intracellular | 1.1.1.95 | WQG_3830 | -
2-Phospho-D-glycerate 2,3-phosphomutase | 3-phospho-D-glycerate <-> 2-phospho-D-glycerate | intracellular | 5.4.2.1, 5.4.2.4 | WQG_12390 or WQG_9130 | -
2-phospho-D-glycerate hydro-lyase (phosphoenolpyruvate-forming) | H2O + phosphoenolpyruvate <-> 2-phospho-D-glycerate | intracellular | 4.2.1.11 | WQG_14860 | -
(S)-malate:NAD+ oxidoreductase | H(+) + NADH(2-) + oxaloacetate <-> NAD(+) + (S)-malate | intracellular | 1.1.1.299, 1.1.1.37, 1.1.1.38 | WQG_6720 | -
Formate:NAD+ oxidoreductase | formate + NAD(+) <-> NADH(2-) + CO(2) | intracellular | 1.2.1.2 | WQG_10490 or WQG_10500 or WQG_10510 or WQG_10520 | -
phosphate:oxaloacetate carboxy-lyase (adding phosphate;phosphoenolpyruvate-forming) | H(+) + oxaloacetate + phosphate <-> CO(2) + H2O + phosphoenolpyruvate | intracellular | 4.1.1.31 | WQG_13330 or WQG_11400 | -
pyruvate:ferredoxin 2-oxidoreductase (CoA-acetylating) | H(+) + CO(2) + reduced ferredoxin + acetyl-CoA(4-) <-> CoA + oxidized ferredoxin + pyruvate | intracellular | 1.2.7.-, 1.2.7.1 | WQG_11360 or WQG_11370 or WQG_11380 or WQG_6030 | -
ATP:pyruvate,water phosphotransferase | H2O + pyruvate + ATP <-> 2 H(+) + AMP + phosphoenolpyruvate + phosphate | intracellular | 2.7.9.2 | WQG_15220 | -
formate:NADP+ oxidoreductase | formate + NADP(+) <-> CO(2) + NADPH | intracellular | 1.2.1.2, 1.2.1.43 | WQG_10490 or WQG_10500 or WQG_10510 or WQG_10520 | -
methanol:NAD+ oxidoreductase | H(+) + NADH(2-) + formaldehyde <-> methanol + NAD(+) | intracellular | 1.1.1.244 | WQG_18730 | -
Methanol:oxygen oxidereductase | hydrogen peroxide + formaldehyde <-> methanol + dioxygen | intracellular | 1.1.3.13 | WQG_18730 | -
methanol:ferricytochrome-c oxidoreductase | 2 H(+) + 2 ferrocytochrome c + formaldehyde <-> methanol + 2 ferricytochrome c | intracellular | 1.1.2.7 | WQG_18730 | -
O-phospho-L-serine phosphohydrolase | H2O + O-phospho-L-serine <-> L-serine + phosphate | intracellular | 3.1.3.2, 3.1.3.26, 3.1.3.3, 3.1.3.8 | WQG_18600 | -
5,10-Methylenetetrahydrofolate:glycine hydroxymethyltransferase | (6R)-5,10-methylenetetrahydrofolate + H2O + glycine <-> L-serine + (6S)-5,6,7,8-tetrahydrofolate | intracellular | 2.1.2.1 | WQG_12410 | -
5,10-methylenetetrahydromethanopterin:glycine hydroxymethyltransferase | H2O + glycine + 5,10-methylenetetrahydromethanopterin(3-) <-> L-serine + 5,6,7,8-tetrahydromethanopterin(3-) | intracellular | 2.1.2.-, 2.1.2.1 | WQG_12410 | -
L-Serine:glyoxylate aminotransferase | L-serine + glyoxylate <-> glycine + 3-hydroxypyruvate | intracellular | 2.6.1.45 | WQG_12410 | -
acetyl-CoA:phosphate acetyltransferase | CoA + acetyl phosphate(2-) <-> acetyl-CoA(4-) + phosphate | intracellular | 2.3.1.8 | WQG_11180 | -
ATP:acetate phosphotransferase | acetyl phosphate(2-) + ADP <-> acetate + ATP | intracellular | 2.7.2.1, 2.7.2.15 | WQG_11190 | -

Genes: WQG_7630, WQG_14860, WQG_12390, WQG_9130, WQG_8070, WQG_12240, WQG_5160, WQG_6720, WQG_3830, WQG_11040, WQG_18600, WQG_12410, WQG_11180, WQG_11190, WQG_13330, WQG_11400, WQG_10490, WQG_10500, WQG_10510, WQG_10520, WQG_18730, WQG_11360, WQG_11370, WQG_11380, WQG_6030, WQG_15220